Path2Models BMID000000140438: Glycerophospholipid metabolism
Organism: Paenibacillus polymyxa (strain SC2)
20 reactions and 34 genes.
The model assigns no subsystems; reactions are grouped by the KEGG pathway of their KEGG reaction, so a group may be only a fragment of its pathway. Arrows are two-way because the pipeline did not curate directions.

1. CDP-diacylglycerol:L-serine 3-phosphatidyltransferase, EC 2.7.8.8
   H(+) + CMP + 3-sn-phosphatidyl-L-serine <-> a CDP-diacylglycerol + L-serine  (intracellular)
   Genes: PPSC2_c0697 or PPSC2_c4808 or MetaCyc_GBY1_4954_MONOMER

2. CTP:phosphatidate cytidyltransferase, EC 2.7.7.41
   H(+) + diphosphate(3-) + a CDP-diacylglycerol <-> H(+) + a 1,2-diacylglycerol-3-phosphate + CTP(3-)  (intracellular)
   Genes: PPSC2_c2131 or PPSC2_c5347 or MetaCyc_GBY1_2218_MONOMER or MetaCyc_GBY1_5497_MONOMER

3. acyl-CoA:1-acyl-sn-glycerol-3-phosphate 2-O-acyltransferase, EC 2.3.1.51
   a 1,2-diacylglycerol-3-phosphate + CoA <-> 1-acyl-sn-glycerol 3-phosphate + acyl-CoA  (intracellular)
   Genes: PPSC2_c3144 or MetaCyc_GBY1_3237_MONOMER

4. acyl-CoA:sn-glycerol-3-phosphate 1-O-acyltransferase, EC 2.3.1.15
   CoA + 1-acyl-sn-glycerol 3-phosphate <-> acyl-CoA + sn-glycerol 3-phosphate(2-)  (intracellular)
   Genes: PPSC2_c2048 or PPSC2_c3141 or MetaCyc_GBY1_2135_MONOMER or MetaCyc_GBY1_3234_MONOMER

5. sn-Glycero-3-phosphoethanolamine glycerophosphohydrolase, EC 3.1.4.2, 3.1.4.46
   H2O + sn-glycero-3-phosphoethanolamine zwitterion <-> H(+) + ethanolamine + sn-glycerol 3-phosphate(2-)  (intracellular)
   Genes: PPSC2_c0374 or PPSC2_c1883

6. L-1-phosphatidylethanolamine:L-serine phosphatidyltransferase, EC 2.7.8.29
   ethanolamine + 3-sn-phosphatidyl-L-serine <-> sn-glycero-3-phosphoethanolamine zwitterion + L-serine  (intracellular)
   Genes: PPSC2_c4326

7. Phsophatidyl-L-serine carboxy-lyase, EC 4.1.1.65
   H(+) + 3-sn-phosphatidyl-L-serine <-> CO(2) + sn-glycero-3-phosphoethanolamine zwitterion  (intracellular)
   Genes: PPSC2_c4326 or MetaCyc_GBY1_4439_MONOMER

8. 2-Acyl-sn-glycero-3-phosphoethanolamine O-acyltransferase, EC 2.3.1.40
   2-acyl-sn-glycero-3-phosphoethanolamine + acyl-[acyl-carrier protein] <-> sn-glycero-3-phosphoethanolamine zwitterion + holo-[acyl-carrier protein]  (intracellular)
   Genes: PPSC2_p0516

9. sn-Glycerol-3-phosphate:NAD+ 2-oxidoreductase, EC 1.1.1.261, 1.1.1.8, 1.1.1.94
   H(+) + NADH(2-) + glycerone phosphate <-> sn-glycerol 3-phosphate(2-) + NAD(+)  (intracellular)
   Genes: PPSC2_c3140 or MetaCyc_GBY1_1938_MONOMER or MetaCyc_GBY1_5278_MONOMER

10. sn-Glycerol-3-phosphate:NADP+ 2-oxidoreductase, EC 1.1.1.261, 1.1.1.94
   H(+) + NADPH + glycerone phosphate <-> NADP(+) + sn-glycerol 3-phosphate(2-)  (intracellular)
   Genes: PPSC2_c3140 or MetaCyc_GBY1_3233_MONOMER or MetaCyc_GBY1_5278_MONOMER

11. sn-Glycerol-3-phosphate:(acceptor) 2-oxidoreductase, EC 1.1.5.3, 1.1.99.5
   H(+) + sn-glycerol 3-phosphate(2-) + FAD <-> H(+) + FADH2 + glycerone phosphate  (intracellular)
   Genes: PPSC2_c5128

12. sn-Glycerol-1-phosphate:NADP 2-oxidoreductase, EC 1.1.1.261
   H(+) + NADPH + glycerone phosphate <-> sn-glycerol 1-phosphate(2-) + NADP(+)  (intracellular)
   Genes: MetaCyc_GBY1_1938_MONOMER

13. sn-Glycero-3-phosphocholine glycerophosphohydrolase, EC 3.1.4.2, 3.1.4.46
   H2O + L-alpha-glycerophosphocholine <-> H(+) + sn-glycerol 3-phosphate(2-) + choline  (intracellular)
   Genes: PPSC2_c0374 or PPSC2_c1883

14. CDP-diacylglycerol:sn-glycerol-3-phosphate 3-phosphatidyltransferase, EC 2.7.8.5
   H(+) + CMP + 3-(3-sn-phosphatidyl)-sn-glycerol 1-phosphate <-> a CDP-diacylglycerol + sn-glycerol 3-phosphate(2-)  (intracellular)
   Genes: PPSC2_c2170 or MetaCyc_GBY1_2257_MONOMER or MetaCyc_GBY1_2263_MONOMER

15. CDP-diacylglycerol:phosphatidylglycerol 3-phosphatidyltransferase, EC 2.7.8.-, 2.7.8.5
   H(+) + CMP + a cardiolipin <-> a CDP-diacylglycerol + sn-glycerol 3-phosphate(2-)  (intracellular)
   Genes: PPSC2_c1239 or PPSC2_c4987

16. R07390, EC 2.7.8.-
   alditol + a cardiolipin <-> 2 sn-glycerol 3-phosphate(2-)  (intracellular)
   Genes: PPSC2_c1239 or PPSC2_c4987

17. Phosphatidylglycerophosphate phosphohydrolase, EC 3.1.3.27
   H2O + 3-(3-sn-phosphatidyl)-sn-glycerol 1-phosphate <-> sn-glycerol 3-phosphate(2-) + phosphate  (intracellular)
   Genes: MetaCyc_GBY1_1824_MONOMER or MetaCyc_GBY1_4340_MONOMER or MetaCyc_GBY1_4648_MONOMER

18. ATP:1,2-diacylglycerol 3-phosphotransferase, EC 2.7.1.107
   H(+) + a 1,2-diacylglycerol-3-phosphate + ADP <-> ATP + 1,2-diacyl-sn-glycerol  (intracellular)
   Genes: PPSC2_c3601 or MetaCyc_GBY1_983_MONOMER

19. 1,2-diacyl-sn-glycerol 3-phosphate phosphohydrolase, EC 3.1.3.4, 3.1.3.81
   1,2-diacyl-sn-glycerol + phosphate <-> a 1,2-diacylglycerol-3-phosphate + H2O  (intracellular)
   Genes: PPSC2_c3601 or MetaCyc_GBY1_1541_MONOMER

20. CTP:1,2-diacyl-sn-glycerol 3-phosphotransferase, EC 2.7.1.174
   H(+) + a 1,2-diacylglycerol-3-phosphate + CDP <-> 1,2-diacyl-sn-glycerol + CTP(3-)  (intracellular)
   Genes: PPSC2_c3601

Genes: PPSC2_c0697, PPSC2_c4808, MetaCyc_GBY1_4954_MONOMER, PPSC2_c3144, MetaCyc_GBY1_3237_MONOMER, PPSC2_c2048, PPSC2_c3141, MetaCyc_GBY1_2135_MONOMER, MetaCyc_GBY1_3234_MONOMER, PPSC2_c3601, MetaCyc_GBY1_983_MONOMER, PPSC2_c0374, PPSC2_c1883, PPSC2_c3140, MetaCyc_GBY1_1938_MONOMER, MetaCyc_GBY1_5278_MONOMER, MetaCyc_GBY1_3233_MONOMER, PPSC2_c5128, PPSC2_c2131, PPSC2_c5347, MetaCyc_GBY1_2218_MONOMER, MetaCyc_GBY1_5497_MONOMER, PPSC2_c4326, MetaCyc_GBY1_4439_MONOMER, PPSC2_p0516, PPSC2_c2170, MetaCyc_GBY1_2257_MONOMER, MetaCyc_GBY1_2263_MONOMER, PPSC2_c1239, PPSC2_c4987, MetaCyc_GBY1_1541_MONOMER, MetaCyc_GBY1_1824_MONOMER, MetaCyc_GBY1_4340_MONOMER, MetaCyc_GBY1_4648_MONOMER